Glutathione metabolism in Aerococcus viridans ATCC 11563
Subsystem of AGORA2 Aerococcus viridans ATCC 11563, a genome-scale metabolic model of Aerococcus viridans ATCC 11563, version 2.01. It holds 4 reactions and 5 genes.

1. Alanyl Aminopeptidase (Cys-Gly), EC 3.4.11.1, 3.4.11.2, 3.4.11.23, 3.4.13.-, 3.4.13.18
   L-cysteinylglycine + Water → L-cysteine + Glycine  (cytosol)
   Genes: g.2789.peg.120 or (g.2789.peg.1705 or g.2789.peg.758)

2. Gamma-Glutamylcysteine Synthetase, EC 6.3.2.2
   ATP + L-cysteine + L-glutamate → ADP + gamma-L-Glutamyl-L-cysteine + proton + hydrogenphosphate  (cytosol)
   Genes: g.2789.peg.1163

3. Glutathione Synthetase, EC 6.3.2.3
   ATP + gamma-L-Glutamyl-L-cysteine + Glycine → ADP + Reduced glutathione + proton + hydrogenphosphate  (cytosol)
   Genes: g.2789.peg.1163

4. glutathione disulfide reductase, EC 1.8.1.7
   2 Reduced glutathione + Nicotinamide adenine dinucleotide phosphate ⇌ Oxidized glutathione + proton + Nicotinamide adenine dinucleotide phosphate - reduced  (cytosol)
   Genes: g.2789.peg.1101

Genes: g.2789.peg.120, g.2789.peg.1705, g.2789.peg.758, g.2789.peg.1163, g.2789.peg.1101